A KEGG organism pathway
Organism: Archaeoglobus fulgidus DSM 4304 (Prokaryotes > Archaea > Methanobacteriota > Archaeoglobus)
Projected from a reference pathway through KEGG orthologs, so not all of it need apply to this organism.

Reaction sequence 1:
(1) L-Arginine => Agmatine. L-Arginine <=> Agmatine + CO2 (R00566, EC 4.1.1.19). Catalysed by arginine decarboxylase: AF_2301, AF_2431.
(2) Agmatine => Putrescine. Agmatine + H2O <=> Putrescine + Urea (R01157, EC 3.5.3.11). Catalysed by agmatinase: AF_0646.
(3) New starting compound: S-Adenosyl-L-methionine => S-Adenosylmethioninamine. S-Adenosyl-L-methionine + H+ <=> S-Adenosylmethioninamine + CO2 (R00178, EC 4.1.1.50). Catalysed by S-adenosylmethionine decarboxylase: AF_1610.
(4) S-Adenosylmethioninamine + Putrescine => Spermidine. S-Adenosylmethioninamine + Putrescine <=> 5'-Methylthioadenosine + Spermidine (R01920, EC 2.5.1.16). Catalysed by spermidine synthase: AF_2334.

Further reactions:
- L-erythro-4-Hydroxyglutamate => (4R)-4-Hydroxy-2-oxoglutarate. L-erythro-4-Hydroxyglutamate + 2-Oxoglutarate <=> (4R)-4-Hydroxy-2-oxoglutarate + L-Glutamate (R05052, EC 2.6.1.1). Catalysed by aspartate aminotransferase: AF_2129, AF_2366.

This pathway is Arginine and proline metabolism - Archaeoglobus fulgidus DSM 4304.
KEGG pathway afu00330
Class: Metabolism > Amino acid metabolism

Modules complete in this genome:
- Polyamine biosynthesis, arginine => agmatine => putrescine => spermidine (M00133)
